C_symbiosum (DriesClose/Validation-PaRMMoSaHN): mycobacterial sulfolipid biosynthesis
Organism: an organism or community that the file does not name
6 reactions and 2 genes.

reaction | equation | compartment | EC | gene rule | PMID
rxn06556_c0: Dodecanoyl-[acyl-carrier-protein] hydrolase | H2O + Dodecanoyl-ACP => H+ + ACP + ddca | cytosol | 3.1.2.21 | NOEMGP_01235 or NOEMGP_14025 | -
rxn08433_c0: fatty-acyl-ACP hydrolase | H2O + Decanoyl-ACP => H+ + ACP + Decanoate | cytosol | 3.1.2.14 | - | -
rxn08434_c0: fatty-acyl-ACP hydrolase | H2O + Myristoyl-ACP => H+ + ACP + Myristic acid | cytosol | 3.1.2.14 | - | -
rxn08438_c0: fatty-acyl-ACP hydrolase | H2O + Octanoyl-ACP => H+ + ACP + octanoate | cytosol | 3.1.2.14 | - | -
rxn09456_c0: fatty-acyl-ACP hydrolase | H2O + Octadecanoyl-ACP => H+ + ACP + ocdca | cytosol | 3.1.2.14 | - | -
rxn34724_c0: RXN-9548 | H2O + Stearoyl-[acyl-carrier protein] => H+ + ACP + ocdca | cytosol | 3.1.2.14 | - | -